Lipid Metabolism:Fatty acid biosynthesis (Formation of saturated cytosolic fatty acids (Even numbers) in an organism or community that the file does not name
Subsystem of iCY1106 (ModelSEED/ModelSEEDDatabase), a genome-scale metabolic model of an organism or community that the file does not name. It holds 9 reactions and 2 genes.

1. beta-ketoacyl-ACP synthase I (MAL0967), EC 2.3.1.41
   H+ + malonyl-[acp] + Acetyl-[acyl-carrier protein] → CO2 + acyl-carrier protein + acetoacetyl [acyl-carrier protein]  (cytoplasm)
   Genes: MA-139-12

2. beta-ketoacyl-ACP synthase I (MAL0971), EC 2.3.1.41
   H+ + malonyl-[acp] + butanoyl-[acyl-carrier protein] → CO2 + acyl-carrier protein + 3-oxohexanoyl-[acp]  (cytoplasm)
   Genes: MA-139-12

3. beta-ketoacyl-ACP synthase I (MAL0978), EC 2.3.1.41
   H+ + malonyl-[acp] + hexanoyl-[acp] → CO2 + acyl-carrier protein + 3-oxooctanoyl-[acp]  (cytoplasm)
   Genes: MA-139-12

4. beta-ketoacyl-ACP synthase I (MAL0984), EC 2.3.1.41
   H+ + octanoyl-[acp] + malonyl-[acp] → CO2 + acyl-carrier protein + 3-oxodecanoyl-[acp]  (cytoplasm)
   Genes: MA-139-12

5. beta-ketoacyl-ACP synthase I (MAL0990), EC 2.3.1.41
   H+ + malonyl-[acp] + decanoyl-[acp] → CO2 + acyl-carrier protein + 3-oxododecanoyl-[acyl-carrier protein]  (cytoplasm)
   Genes: MA-139-12

6. beta-ketoacyl-ACP synthase I (MAL0996), EC 2.3.1.41
   H+ + malonyl-[acp] + dodecanoyl-[acyl-carrier protein] → CO2 + acyl-carrier protein + 3-oxomyristoyl-[acp]  (cytoplasm)
   Genes: MA-139-12

7. beta-ketoacyl-ACP synthase I (MAL1002), EC 2.3.1.41
   H+ + malonyl-[acp] + myristoyl-[acp] → CO2 + acyl-carrier protein + 3-oxohexadecanoyl-[acp]  (cytoplasm)
   Genes: MA-139-12

8. Biotin carboxylase (MAL1008), EC 6.3.4.14
   adenosine 5'-triphosphate + H2O + CO2 + biotin-carboxyl-carrier protein + mg icon → H+ + adenosine 5'-diphosphate + orthophosphate + carboxybiotin-carboxyl-carrier protein  (cytoplasm)
   Genes: MA-184-380

9. beta-ketoacyl-ACP synthase I (MAL1327), EC 2.3.1.41
   H+ + malonyl-[acp] + hexadecanoyl-[acp] → CO2 + acyl-carrier protein + 3-oxooctadecanoyl-[acyl-carrier protein]  (cytoplasm)
   Genes: MA-139-12

Genes: MA-139-12, MA-184-380